# alpha-Linolenic acid metabolism - Bacillus cereus 03BB102
KEGG pathway bcx00592
Organism: Bacillus cereus 03BB102 (Prokaryotes > Bacteria > Bacilli > Bacillus)
Derived from the reference map by orthology, which does not show that the pathway is active here.
Class: Metabolism > Lipid metabolism

Reactions:
- 3-Oxo-OPC8-CoA => OPC6-CoA. OPC6-CoA + Acetyl-CoA <=> CoA + 3-Oxo-OPC8-CoA (R07891, EC 2.3.1.16). Catalysed by acetyl-CoA acyltransferase: BCA_5153.
- 3-Oxo-OPC6-CoA => OPC4-CoA. OPC4-CoA + Acetyl-CoA <=> CoA + 3-Oxo-OPC6-CoA (R07895, EC 2.3.1.16). Catalysed by acetyl-CoA acyltransferase: BCA_5153.
- 3-Oxo-OPC4-CoA => (+)-7-Isojasmonic acid CoA. (+)-7-Isojasmonic acid CoA + Acetyl-CoA <=> CoA + 3-Oxo-OPC4-CoA (R07899, EC 2.3.1.16). Catalysed by acetyl-CoA acyltransferase: BCA_5153.
